One subsystem of 2775506928_genes (wtscott31/megasphaera-mjr8396c-gem), a genome-scale metabolic model of Megasphaera sp. MJR8396C: 7 reactions and 1 gene.

reaction | equation | compartment | EC | gene rule | PMID
pyruvate:NAD+ 2-oxidoreductase (CoA-acetylating) | Pyruvate + NAD + CoA => CO2 + NADH + Acetyl-CoA | cytosol | 1.8.1.4 | - | -
glycine synthase | NAD + Glycine + Tetrahydrofolate => CO2 + NH3 + NADH + 5-10-Methylenetetrahydrofolate | cytosol | 1.8.1.4 | - | -
Dihydrolipoamide:NAD+ oxidoreductase | NAD + Dihydrolipoamide <=> H+ + NADH + Lipoamide | cytosol | 1.8.1.4 | 2776381850 | -
2-oxoadipate dehydrogenase complex | H+ + NAD + CoA + 2-Oxoadipate => CO2 + NADH + Glutaryl-CoA | cytosol | 1.8.1.4 | 2776381850 | -
dihydrolipoylprotein:NAD+ oxidoreductase | NAD + Dihydrolipolprotein <=> H+ + NADH + Lipoylprotein | cytosol | 1.8.1.4 | 2776381850 | -
2-Oxoglutarate dehydrogenase complex | NAD + 2-Oxoglutarate + CoA => CO2 + NADH + Succinyl-CoA | cytosol | 1.8.1.4 | 2776381850 | -
enzyme N6-(dihydrolipoyl)lysine:NAD+ oxidoreductase | NAD + Dihydrolipoamide-E <=> H+ + NADH + Enzyme N6-(lipoyl)lysine | cytosol | 1.8.1.4 | 2776381850 | -

Subsystem: 2-oxoglutarate decarboxylation to succinyl-CoA